Propanoate metabolism in an organism or community that the file does not name
Subsystem of azospira_genomic (mishakula-group/community_sampling), a genome-scale metabolic model of an organism or community that the file does not name. It holds 13 reactions and 28 genes.
The model file names no subsystems; reactions are grouped by the subsystem or pathway that their identifiers have in BiGG, VMH, KEGG or MetaCyc, so a group may be only a fragment of its pathway.

1. ATP:propanoate phosphotransferase (agri_rxn00985_agri_c0_agri_c), EC 2.7.2.15, 2.7.2.1
   0.01 agri_rxn00985_agri_c0_agri_c upper bound [fraction_reaction] + ATP0 [agri_c] + Propionate0 [agri_c] ⇌ 0.01 agri_rxn00985_agri_c0_agri_c lower bound [fraction_reaction] + ADP0 [agri_c] + Propionyl phosphate0 [agri_c]
   Genes: agri_NZ_CP026363_1_1351831_1352913

2. propanoyl-CoA:phosphate propanoyltransferase (agri_rxn00670_agri_c0_agri_c), EC 2.3.1.222
   Propionyl-CoA0 [agri_c] + 0.01 agri_rxn00670_agri_c0_agri_c upper bound [fraction_reaction] + Phosphate0 [agri_c] ⇌ Propionyl phosphate0 [agri_c] + 0.01 agri_rxn00670_agri_c0_agri_c lower bound [fraction_reaction] + CoA0 [agri_c]
   Genes: agri_NZ_CP026363_1_854868_855431

3. 3-oxopropanoate:NADP+ oxidoreductase (CoA-malonylating) (agri_rxn00532_agri_c0_agri_c), EC 1.2.1.18
   0.01 agri_rxn00532_agri_c0_agri_c upper bound [fraction_reaction] + NADP0 [agri_c] + CoA0 [agri_c] + 3-Oxopropanoate0 [agri_c] ⇌ 0.01 agri_rxn00532_agri_c0_agri_c lower bound [fraction_reaction] + H+0 [agri_c] + NADPH0 [agri_c] + Malonyl-CoA0 [agri_c]
   Genes: agri_NZ_CP026363_1_1307918_1309393 or agri_NZ_CP026363_1_1739311_1740732 or agri_NZ_CP026363_1_2830464_2831894 or agri_NZ_CP026363_1_3946771_3945323

4. lactoyl-CoA:propanoate CoA-transferase (agri_rxn01056_agri_c0_agri_c), EC 2.8.3.1, 2.8.3.8
   Lactoyl-CoA0 [agri_c] + 0.01 agri_rxn01056_agri_c0_agri_c upper bound [fraction_reaction] + Propionate0 [agri_c] ⇌ 0.01 agri_rxn01056_agri_c0_agri_c lower bound [fraction_reaction] + H+0 [agri_c] + L-Lactate0 [agri_c] + Propionyl-CoA0 [agri_c]
   Genes: agri_NZ_CP026363_1_1345534_1344905 and (agri_NZ_CP026363_1_1346274_1345585 or agri_NZ_CP026363_1_3786943_3786269)

5. 3-hydroxypropanoate:NAD+ oxidoreductase (agri_rxn01174_agri_c0_agri_c), EC 1.1.1.59
   Hydracrylic acid0 [agri_c] + 0.01 agri_rxn01174_agri_c0_agri_c upper bound [fraction_reaction] + NAD0 [agri_c] ⇌ 0.01 agri_rxn01174_agri_c0_agri_c lower bound [fraction_reaction] + H+0 [agri_c] + NADH0 [agri_c] + 3-Oxopropanoate0 [agri_c]

6. Propane-1,2-diol:NAD+ oxidoreductase (agri_rxn01615_agri_c0_agri_c), EC 1.1.1.77
   1,2-Propanediol0 [agri_c] + 0.01 agri_rxn01615_agri_c0_agri_c upper bound [fraction_reaction] + NAD0 [agri_c] ⇌ 0.01 agri_rxn01615_agri_c0_agri_c lower bound [fraction_reaction] + H+0 [agri_c] + NADH0 [agri_c] + L-Lactaldehyde0 [agri_c]
   Genes: agri_NZ_CP026363_1_1623074_1621926 or agri_NZ_CP026363_1_3945242_3944094 or agri_NZ_CP026363_1_4365685_4364585

7. Lactaldehyde:NAD+ 1-oxidoreductase (agri_rxn15341_agri_c0_agri_c), EC 1.1.1.21, 1.1.1.139
   0.01 agri_rxn15341_agri_c0_agri_c upper bound [fraction_reaction] + NAD0 [agri_c] + L-Lactaldehyde0 [agri_c] ⇌ 0.01 agri_rxn15341_agri_c0_agri_c lower bound [fraction_reaction] + H+0 [agri_c] + NADH0 [agri_c] + 2-Oxopropanal0 [agri_c]
   Genes: agri_NZ_CP026363_1_1991357_1992178

8. (S)-2-Methyl-3-oxopropanoyl-CoA:pyruvate carboxyltransferase (agri_rxn00678_agri_c0_agri_c), EC 2.1.3.1
   D-methylmalonyl-CoA0 [agri_c] + 0.01 agri_rxn00678_agri_c0_agri_c upper bound [fraction_reaction] + Pyruvate0 [agri_c] ⇌ 0.01 agri_rxn00678_agri_c0_agri_c lower bound [fraction_reaction] + Oxaloacetate0 [agri_c] + Propionyl-CoA0 [agri_c]
   Genes: agri_NZ_CP026363_1_2117537_2114094

9. Propanoyl-CoA:carbon-dioxide ligase (ADP-forming) (agri_rxn01355_agri_c0_agri_c), EC 6.4.1.3
   0.01 agri_rxn01355_agri_c0_agri_c upper bound [fraction_reaction] + ATP0 [agri_c] + H2CO30 [agri_c] + Propionyl-CoA0 [agri_c] → Phosphate0 [agri_c] + H+0 [agri_c] + ADP0 [agri_c] + D-methylmalonyl-CoA0 [agri_c]
   Genes: agri_NZ_CP026363_1_2358157_2359674 or agri_NZ_CP026363_1_3217002_3215470

10. Propionyladenylate:CoA propionyltransferase (agri_rxn00675_agri_c0_agri_c), EC 6.2.1.17
   Propionyladenylate0 [agri_c] + 0.01 agri_rxn00675_agri_c0_agri_c upper bound [fraction_reaction] + CoA0 [agri_c] → H+0 [agri_c] + AMP0 [agri_c] + Propionyl-CoA0 [agri_c]
   Genes: agri_NZ_CP026363_1_3762084_3760459

11. 3-Oxopropanoate:NAD+ oxidoreductase (decarboxylating, CoA-acetylating) (agri_rxn02424_agri_c0_agri_c), EC 1.2.1.27
   0.01 agri_rxn02424_agri_c0_agri_c upper bound [fraction_reaction] + H2O0 [agri_c] + NAD0 [agri_c] + CoA0 [agri_c] + 3-Oxo-2-methylpropanoate0 [agri_c] → H+0 [agri_c] + NADH0 [agri_c] + H2CO30 [agri_c] + Propionyl-CoA0 [agri_c]
   Genes: agri_NZ_CP026363_1_1307918_1309393 or agri_NZ_CP026363_1_1632540_1633955 or agri_NZ_CP026363_1_1675016_1676458 or agri_NZ_CP026363_1_1739311_1740732 or agri_NZ_CP026363_1_2830458_2831888 or agri_NZ_CP026363_1_3147594_3146161 or agri_NZ_CP026363_1_3946771_3945323 or agri_NZ_CP026363_1_4363158_4361761 or agri_NZ_CP026363_1_5173872_5172328

12. ATP:propanoate adenylyltransferase (agri_rxn00986_agri_c0_agri_c), EC 6.2.1.17
   0.01 agri_rxn00986_agri_c0_agri_c upper bound [fraction_reaction] + ATP0 [agri_c] + Propionate0 [agri_c] → PPi0 [agri_c] + Propionyladenylate0 [agri_c]
   Genes: agri_NZ_CP026363_1_3762084_3760459

13. 3-Hydroxypropionyl-CoA hydro-lyase (agri_rxn02181_agri_c0_agri_c), EC 4.2.1.17
   3-Hydroxypropanoyl-CoA0 [agri_c] + 0.01 agri_rxn02181_agri_c0_agri_c upper bound [fraction_reaction] ⇌ Acrylyl-CoA0 [agri_c] + 0.01 agri_rxn02181_agri_c0_agri_c lower bound [fraction_reaction] + H2O0 [agri_c]
   Genes: agri_NZ_CP026363_1_1290141_1290914 or agri_NZ_CP026363_1_1292341_1293111 or agri_NZ_CP026363_1_1293124_1293897 or agri_NZ_CP026363_1_2357352_2358101 or agri_NZ_CP026363_1_4187556_4186840

Genes: agri_NZ_CP026363_1_1307918_1309393, agri_NZ_CP026363_1_1739311_1740732, agri_NZ_CP026363_1_2830464_2831894, agri_NZ_CP026363_1_3946771_3945323, agri_NZ_CP026363_1_854868_855431, agri_NZ_CP026363_1_3762084_3760459, agri_NZ_CP026363_1_2117537_2114094, agri_NZ_CP026363_1_1351831_1352913, agri_NZ_CP026363_1_1345534_1344905, agri_NZ_CP026363_1_1346274_1345585, agri_NZ_CP026363_1_3786943_3786269, agri_NZ_CP026363_1_2358157_2359674, agri_NZ_CP026363_1_3217002_3215470, agri_NZ_CP026363_1_1623074_1621926, agri_NZ_CP026363_1_3945242_3944094, agri_NZ_CP026363_1_4365685_4364585, agri_NZ_CP026363_1_1290141_1290914, agri_NZ_CP026363_1_1292341_1293111, agri_NZ_CP026363_1_1293124_1293897, agri_NZ_CP026363_1_2357352_2358101, agri_NZ_CP026363_1_4187556_4186840, agri_NZ_CP026363_1_1632540_1633955, agri_NZ_CP026363_1_1675016_1676458, agri_NZ_CP026363_1_2830458_2831888, agri_NZ_CP026363_1_3147594_3146161, agri_NZ_CP026363_1_4363158_4361761, agri_NZ_CP026363_1_5173872_5172328, agri_NZ_CP026363_1_1991357_1992178